Aminosugar metabolism in Faecalibacterium cf ERR1022328
Subsystem of AGORA2 Faecalibacterium cf ERR1022328, a genome-scale metabolic model of Faecalibacterium cf ERR1022328, version 2.01. It holds 11 reactions and 10 genes.

- N-acetylneuraminate -> N-acetyl-D-mannosamine + Pyruvate in the cytosol. N-Acetylneuraminate lyase (EC 4.1.3.3), encoded by ERR1022328.contigs.RAST.CDS.1047.
- N-acetyl-D-mannosamine 6-phosphate(2-) <-> N-acetyl-D-glucosamine 6-phosphate(2-) in the cytosol. N-acetylmannosamine 6-phosphate epimerase (EC 5.1.3.9), encoded by ERR1022328.contigs.RAST.CDS.1045.
- N-acetyl-D-glucosamine 6-phosphate(2-) + Water -> Acetate + D-Glucosamine 6-phosphate in the cytosol. N-Acetylglucosamine-6-Phosphate Deacetylase (EC 3.5.1.25), encoded by ERR1022328.contigs.RAST.CDS.2091.
- D-Glucosamine 6-phosphate + Water -> D-Fructose 6-phosphate + Ammonium in the cytosol. Glucosamine-6-Phosphate Deaminase (EC 3.5.99.6), encoded by ERR1022328.contigs.RAST.CDS.820.
- D-Fructose 6-phosphate + L-glutamine -> D-Glucosamine 6-phosphate + L-glutamate in the cytosol. Glutamine-Fructose-6-Phosphate Transaminase (EC 2.6.1.16), encoded by ERR1022328.contigs.RAST.CDS.2644.
- N-Acetyl-D-glucosamine 1-phosphate + proton + UTP -> Diphosphate + UDP-N-acetyl-alpha-D-glucosamine(2-) in the cytosol. UDP-N-Acetylglucosamine Diphosphorylase (EC 2.7.7.23), encoded by ERR1022328.contigs.RAST.CDS.2103 and ERR1022328.contigs.RAST.CDS.2103.
- UDP-N-acetyl-alpha-D-glucosamine(2-) <-> UDP-N-acetyl-D-mannosamine in the cytosol. UDP-N-acetylglucosamine 2-epimerase (EC 5.1.3.14), no gene assigned.
- UDP-N-acetyl-D-mannosamine + Undecaprenyl diphospho N-acetyl-glucosamine <-> N-Acetyl-beta-D-mannosaminyl-1,4-N-acetyl-D- glucosaminyldiphosphoundecaprenol + proton + UDP in the cytosol. beta-1,4-N-acetylmannosaminyltransferase (EC 2.4.1.187), no gene assigned.
- UDP-N-acetyl-alpha-D-glucosamine(2-) <-> UDP-N-acetyl-D-galactosamine(2-) in the cytosol. UDP-N-Acetylglucosamine 4-Epimerase (EC 5.1.3.7), encoded by ERR1022328.contigs.RAST.CDS.1261.
- Phosphoenolpyruvate + UDP-N-acetyl-alpha-D-glucosamine(2-) <-> hydrogenphosphate + UDP-N-acetyl-3-O-(1-carboxyvinyl)-D-glucosamine in the cytosol. UDP-N-acetylglucosamine 1-carboxyvinyltransferase (EC 2.5.1.7), encoded by ERR1022328.contigs.RAST.CDS.1604 or ERR1022328.contigs.RAST.CDS.1521.
- UDP-D-galactose(2-) -> UDP-D-galacto-1,4-furanose in the cytosol. UDPgalactopyranose mutase (EC 5.4.99.9), encoded by ERR1022328.contigs.RAST.CDS.2702.

Genes: ERR1022328.contigs.RAST.CDS.1047, ERR1022328.contigs.RAST.CDS.2091, ERR1022328.contigs.RAST.CDS.1045, ERR1022328.contigs.RAST.CDS.820, ERR1022328.contigs.RAST.CDS.2644, ERR1022328.contigs.RAST.CDS.1261, ERR1022328.contigs.RAST.CDS.1604, ERR1022328.contigs.RAST.CDS.1521, ERR1022328.contigs.RAST.CDS.2103, ERR1022328.contigs.RAST.CDS.2702